One subsystem of 699037.5 (emmamglass/PATHGENN), a genome-scale metabolic model of Clostridioides difficile M68: 17 reactions and 23 genes.
The model file names no subsystems; reactions are grouped by the subsystem or pathway that their identifiers have in BiGG, VMH, KEGG or MetaCyc, so a group may be only a fragment of its pathway.
Identifiers like bbay:A4V04_08065 are KEGG genes, often of other species, which seem to stand in for this genome's matching genes.

1. L-Arogenate hydro-lyase (decarboxylating), EC 4.2.1.51, 4.2.1.91
   Pretyrosine + H+ → H2O + CO2 + L-Phenylalanine  (cytosol)
   Genes: bbay:A4V04_08065 or alq:C7Y71_000395 or cdc:CD196_1756 or fva:FV113G1_16900

2. (1S,2R)-1-C-(Indol-3-Yl)Glycerol 3-Phosphate D-Glyceraldehyde-3-Phosphate-Lyase, EC 4.1.2.8, 4.2.1.20
   Indoleglycerol phosphate ⇌ indol + Glyceraldehyde3-phosphate  (cytosol)
   Genes: cst:CLOST_1979

3. L-Serine hydro-lyase (adding indoleglycerol-phosphate), EC 4.2.1.122, 4.2.1.20
   L-Serine + indol → L-Tryptophan + H2O  (cytosol)
   Genes: cst:CLOST_1979

4. L-arogenate:2-oxoglutarate aminotransferase, EC 2.6.1.57, 2.6.1.78
   Oxaloacetate + Pretyrosine ⇌ L-Aspartate + Prephenate  (cytosol)
   Genes: cdf:CD630_23820 or mdv:C5Q96_00430

5. Prephenate Dehydratase, EC 4.2.1.51, 4.2.1.91
   Prephenate + H+ → H2O + CO2 + Phenylpyruvate  (cytosol)
   Genes: bbay:A4V04_08065 or alq:C7Y71_000395 or cdc:CD196_1756 or fva:FV113G1_16900

6. Prephenate Dehydrogenase, EC 1.3.1.12
   NAD + Prephenate → NADH + CO2 + p-hydroxyphenylpyruvate  (cytosol)
   Genes: cdf:CD630_18390

7. Shikimate 5-Dehydrogenase, EC 1.1.1.25, 1.1.1.282
   Shikimate + NADP ⇌ 3-Dehydroshikimate + NADPH + H+  (cytosol)
   Genes: fpla:A4U99_01790 or cdf:CD630_18370 or roc:HF520_09420 or ptp:RCA23_c30470 or cdf:CD630_27080

8. 3-DEHYDROQUINATE-DEHYDRATASE-RXN, EC 4.2.1.10
   5-Dehydroquinate ⇌ H2O + 3-Dehydroshikimate  (cytosol)
   Genes: cdf:CD630_22170

9. ATP:shikimate 3-phosphotransferase, EC 2.7.1.71
   ATP + Shikimate ⇌ ADP + H+ + 3-phosphoshikimate  (cytosol)
   Genes: cdf:CD630_18380

10. 3-Phosphoshikimate 1-Carboxyvinyltransferase, EC 2.5.1.19
   3-phosphoshikimate + Phosphoenolpyruvate → Phosphate + 5-O--1-Carboxyvinyl-3-phosphoshikimate  (cytosol)
   Genes: cdc:CD196_1754

11. Chorismate Synthase, EC 4.2.3.5
   5-O--1-Carboxyvinyl-3-phosphoshikimate → Phosphate + Chorismate  (cytosol)
   Genes: cdf:CD630_18350

12. ANS, EC 4.1.3.27
   Chorismate + L-Glutamine → Anthranilate + Pyruvate + L-Glutamate + H+  (cytosol)
   Genes: sen:SACE_5354

13. ANPRT, EC 2.4.2.18
   Anthranilate + PRPP → N-5-phosphoribosyl-anthranilate + PPi + H+  (cytosol)
   Genes: daa:AKL17_1428

14. Chorismate Pyruvate-Lyase (Amino-Accepting; Anthranilate-Forming), EC 4.1.3.27
   NH3 + Chorismate → H2O + Pyruvate + H+ + Anthranilate  (cytosol)
   Genes: sen:SACE_5354

15. Chorismate Mutase, EC 5.4.99.5
   Chorismate → Prephenate  (cytosol)
   Genes: jar:G7057_06415 or cdc:CD196_1756

16. Dahpsyn-Rxn.N, EC 2.5.1.54, 4.1.2.15
   H2O + Phosphoenolpyruvate + D-Erythrose4-phosphate → DAHP + Phosphate  (cytosol)
   Genes: cdc:CD196_1752 or cdf:CD630_14530

17. 3-Dehydroquinate-Synthase-Rxn.D, EC 4.2.3.4
   DAHP → Phosphate + 5-Dehydroquinate  (cytosol)
   Genes: cdf:CD630_18330

Subsystem: Phenylalanine, tyrosine and tryptophan biosynthesis